One subsystem of L_lactis_3A (DriesClose/Validation-PaRMMoSaHN), a genome-scale metabolic model of an organism or community that the file does not name: 4 reactions and 1 gene.

reaction | equation | compartment | EC | gene rule | PMID
D-glucuronate aldose-ketose-isomerase | Glucuronate <-> D-Fructuronate | cytosol | 5.3.1.12 | EABAIN_08790 | -
D-glucuronate aldose-ketose-isomerase | beta-D-Glucuronic acid <-> D-Fructuronate | cytosol | 5.3.1.12 | EABAIN_08790 | -
D-Galacturonate aldose-ketose-isomerase | D-Galacturonate <-> D-Tagaturonate | cytosol | 5.3.1.12 | EABAIN_08790 | -
D-Galacturonate aldose-ketose-isomerase | galacturonate <-> D-Tagaturonate | cytosol | 5.3.1.12 | EABAIN_08790 | -

Subsystem: pectin degradation II